# Biosynthesis of amino acids - Daktulosphaira vitifoliae (grape phylloxera)
KEGG pathway dvt01230
Organism: Daktulosphaira vitifoliae (grape phylloxera) (Eukaryotes > Animals > Insects > other Insecta)
Genes are placed on KEGG's reference pathway by orthology. The organism may not use every step.
Class: Pathway map

This map presents a modular architecture of the biosynthesis pathways of twenty amino acids, which may be viewed as consisting of the core part and its extensions. The core part is the KEGG module for conversion of three-carbon compounds from glyceraldehyde-3P to pyruvate, together with the pathways around serine and glycine. This KEGG module is the most conserved one in the KEGG MODULE database and is found in almost all the completely sequenced genomes. The extensions are the pathways containing the reaction modules RM001, RM033, RM032, and RM002 for biosynthesis of branched-chain amino acids (left) and basic amino acids (bottom), and the pathways for biosynthesis of histidine and aromatic amino acids (top right). It is interesting to note that the so-called essential amino acids that cannot be synthesized in human and other organisms generally appear in these extensions. Furthermore, the bottom extension of basic amino acids appears to be most divergent containing multiple pathways for lysine biosynthesis and multiple gene sets for arginine biosynthesis.

## Glycolysis, core module involving three-carbon compounds (module M00002, complete in this genome)
Step 1: Glycerone phosphate <=> D-Glyceraldehyde 3-phosphate. D-Glyceraldehyde 3-phosphate <=> Glycerone phosphate (R01015, EC 5.3.1.1). Catalysed by triosephosphate isomerase (TIM): Tpi (126897066).
Step 2: D-Glyceraldehyde 3-phosphate <=> 3-Phospho-D-glyceroyl phosphate. D-Glyceraldehyde 3-phosphate + Orthophosphate + NAD+ <=> 3-Phospho-D-glyceroyl phosphate + NADH + H+ (R01061, EC 1.2.1.12). Catalysed by glyceraldehyde 3-phosphate dehydrogenase (phosphorylating): 126895986, 126896157, 126898067.
Step 3: 3-Phospho-D-glyceroyl phosphate <=> 3-Phospho-D-glycerate. ATP + 3-Phospho-D-glycerate <=> ADP + 3-Phospho-D-glyceroyl phosphate (R01512, EC 2.7.2.3). Catalysed by phosphoglycerate kinase: Pgk (126893828).
Step 4: 3-Phospho-D-glycerate <=> 2-Phospho-D-glycerate. 2-Phospho-D-glycerate <=> 3-Phospho-D-glycerate (R01518, EC 5.4.2.11). Catalysed by 2,3-bisphosphoglycerate-dependent phosphoglycerate mutase: 126899363, 126899364, 126904768, 126907095, 126908477.
Step 5: 2-Phospho-D-glycerate <=> Phosphoenolpyruvate. 2-Phospho-D-glycerate <=> Phosphoenolpyruvate + H2O (R00658, EC 4.2.1.11). Catalysed by enolase 1/2/3: 126900070, Eno (126908575).
Step 6: Phosphoenolpyruvate => Pyruvate. ATP + Pyruvate <=> ADP + Phosphoenolpyruvate (R00200, EC 2.7.1.40). Catalysed by pyruvate kinase: 126897622, 126899280, 126899943, 126908827.

## Pentose phosphate pathway, non-oxidative phase, fructose-6P => ribose-5P (module M00007, complete in this genome)
Step 1: D-Fructose 6-phosphate + D-Glyceraldehyde 3-phosphate <=> D-Erythrose 4-phosphate + D-Xylulose 5-phosphate (R01067, EC 2.2.1.1). Catalysed by transketolase: 126897585.
Step 2: D-Erythrose 4-phosphate + D-Fructose 6-phosphate <=> Sedoheptulose 7-phosphate + D-Glyceraldehyde 3-phosphate. Sedoheptulose 7-phosphate + D-Glyceraldehyde 3-phosphate <=> D-Erythrose 4-phosphate + D-Fructose 6-phosphate (R08575, EC 2.2.1.2). Catalysed by transaldolase: Taldo (126895707).
Step 3: Sedoheptulose 7-phosphate + D-Glyceraldehyde 3-phosphate <=> D-Ribose 5-phosphate + D-Xylulose 5-phosphate (R01641, EC 2.2.1.1). Catalysed by transketolase: 126897585.
Step 4: D-Xylulose 5-phosphate <=> D-Ribulose 5-phosphate. D-Ribulose 5-phosphate <=> D-Xylulose 5-phosphate (R01529, EC 5.1.3.1). Catalysed by ribulose-phosphate 3-epimerase: Rpe (126903558).
Step 5: D-Ribulose 5-phosphate <=> D-Ribose 5-phosphate. D-Ribose 5-phosphate <=> D-Ribulose 5-phosphate (R01056, EC 5.3.1.6). Catalysed by ribose 5-phosphate isomerase A: Rpi (126896730).

## Citrate cycle, first carbon oxidation, oxaloacetate => 2-oxoglutarate (module M00010, complete in this genome)
Step 1: Oxaloacetate + Acetyl-CoA => Citrate. Citrate + CoA <=> Acetyl-CoA + H2O + Oxaloacetate (R00351, EC 2.3.3.1). Catalysed by citrate synthase: kdn (126896586).
Step 2: Citrate => Isocitrate. Citrate <=> cis-Aconitate + H2O (R01325, EC 4.2.1.3). Catalysed by aconitate hydratase: mAcon1 (126903570), 126906614. Then: Isocitrate <=> cis-Aconitate + H2O (R01900, EC 4.2.1.3). Catalysed by aconitate hydratase: mAcon1, 126906614. Alternatively: Citrate <=> Isocitrate (R01324, EC 4.2.1.3). Catalysed by aconitate hydratase: mAcon1, 126906614.
Step 3: Isocitrate => 2-Oxoglutarate. Isocitrate + NADP+ <=> Oxalosuccinate + NADPH + H+ (R01899, EC 1.1.1.42). Catalysed by isocitrate dehydrogenase: 126894521, Idh (126908429). Then: Oxalosuccinate <=> 2-Oxoglutarate + CO2 (R00268, EC 1.1.1.42). Catalysed by isocitrate dehydrogenase: 126894521, Idh. Alternatively: Isocitrate + NADP+ <=> 2-Oxoglutarate + CO2 + NADPH + H+ (R00267, EC 1.1.1.42). Catalysed by isocitrate dehydrogenase: 126894521, Idh. Alternatively: Isocitrate + NAD+ <=> 2-Oxoglutarate + CO2 + NADH + H+ (R00709, EC 1.1.1.41). Catalysed by isocitrate dehydrogenase (NAD+): Idh3b (126901340), Idh3a (126902622), 126908001, 126908505, 126909736.

## Serine biosynthesis, glycerate-3P => serine (module M00020, complete in this genome)
Step 1: 3-Phospho-D-glycerate <=> 3-Phosphonooxypyruvate. 3-Phospho-D-glycerate + NAD+ <=> 3-Phosphonooxypyruvate + NADH + H+ (R01513, EC 1.1.1.95). Catalysed by D-3-phosphoglycerate dehydrogenase / 2-oxoglutarate reductase: 126900958.
Step 2: 3-Phosphonooxypyruvate <=> O-Phospho-L-serine. O-Phospho-L-serine + 2-Oxoglutarate <=> 3-Phosphonooxypyruvate + L-Glutamate (R04173, EC 2.6.1.52). Catalysed by phosphoserine aminotransferase: 126904419, 126908829.
Step 3: O-Phospho-L-serine => L-Serine. O-Phospho-L-serine + H2O <=> L-Serine + Orthophosphate (R00582, EC 3.1.3.3). Catalysed by phosphoserine phosphatase: aay (126908590).

## Proline biosynthesis, glutamate => proline (module M00015, complete in this genome)
Step 1: L-Glutamate => L-Glutamyl 5-phosphate. ATP + L-Glutamate <=> ADP + L-Glutamyl 5-phosphate (R00239, EC 2.7.2.11). Catalysed by delta-1-pyrroline-5-carboxylate synthetase: P5CS (126908613).
Step 2: L-Glutamyl 5-phosphate => L-Glutamate 5-semialdehyde. L-Glutamate 5-semialdehyde + Orthophosphate + NADP+ <=> L-Glutamyl 5-phosphate + NADPH + H+ (R03313, EC 1.2.1.41). Catalysed by delta-1-pyrroline-5-carboxylate synthetase: P5CS.
Step 3: L-Glutamate 5-semialdehyde => (S)-1-Pyrroline-5-carboxylate. L-Glutamate 5-semialdehyde <=> (S)-1-Pyrroline-5-carboxylate + H2O (R03314). Non-enzymatic.
Step 4: (S)-1-Pyrroline-5-carboxylate => L-Proline. L-Proline + NADP+ <=> (S)-1-Pyrroline-5-carboxylate + NADPH + H+ (R01251, EC 1.5.1.2). Catalysed by pyrroline-5-carboxylate reductase: P5cr (126903029), P5cr-2 (126903123).

## Cysteine biosynthesis, homocysteine + serine => cysteine (module M00338, complete in this genome)
Step 1: L-Serine + L-Homocysteine => L-Cystathionine. L-Serine + L-Homocysteine <=> L-Cystathionine + H2O (R01290, EC 4.2.1.22). Catalysed by cystathionine beta-synthase: 126897262.
Step 2: L-Cystathionine => L-Cysteine. L-Cystathionine + H2O <=> L-Cysteine + Ammonia + 2-Oxobutanoate (R01001, EC 4.4.1.1). Catalysed by cystathionine gamma-lyase: Cth (126910480).

## Further reactions
- 3-Methyl-2-oxobutanoic acid <=> L-Valine. L-Valine + 2-Oxoglutarate <=> 3-Methyl-2-oxobutanoic acid + L-Glutamate (R01214, EC 2.6.1.42). Catalysed by branched-chain amino acid aminotransferase: Bcat (126896601).
- (S)-3-Methyl-2-oxopentanoic acid <=> L-Isoleucine. L-Isoleucine + 2-Oxoglutarate <=> (S)-3-Methyl-2-oxopentanoic acid + L-Glutamate (R02199, EC 2.6.1.42). Catalysed by branched-chain amino acid aminotransferase: Bcat.
- L-Threonine => 2-Oxobutanoate. L-Threonine <=> 2-Oxobutanoate + Ammonia (R00996, EC 4.3.1.19). Catalysed by threonine dehydratase: 126900103.
- L-Methionine => S-Adenosyl-L-methionine. Orthophosphate + Diphosphate + S-Adenosyl-L-methionine <=> ATP + L-Methionine + H2O (R00177, EC 2.5.1.6). Catalysed by S-adenosylmethionine synthetase: Sam-S (126900302), 126907292.
- N-Acetylornithine => L-Ornithine. N-Acetylornithine + H2O <=> Acetate + L-Ornithine (R00669, EC 3.5.1.14). Catalysed by aminoacylase: 126900288.
- D-Fructose 6-phosphate <=> D-Fructose 1,6-bisphosphate. ATP + D-Fructose 6-phosphate <=> ADP + D-Fructose 1,6-bisphosphate (R00756, EC 2.7.1.11). Catalysed by 6-phosphofructokinase 1: Pfk (126896359), 126899459.
- D-Fructose 1,6-bisphosphate <=> D-Glyceraldehyde 3-phosphate. D-Fructose 1,6-bisphosphate <=> Glycerone phosphate + D-Glyceraldehyde 3-phosphate (R01068, EC 4.1.2.13). Catalysed by fructose-bisphosphate aldolase, class I: Ald1 (126906861).
- Phenylpyruvate => L-Phenylalanine. L-Phenylalanine + 2-Oxoglutarate <=> Phenylpyruvate + L-Glutamate (R00694, EC 2.6.1.1). Catalysed by aspartate aminotransferase, cytoplasmic: Got1 (126901339); aspartate aminotransferase, mitochondrial: Got2 (126902715).
- 3-(4-Hydroxyphenyl)pyruvate => L-Tyrosine. L-Tyrosine + 2-Oxoglutarate <=> 3-(4-Hydroxyphenyl)pyruvate + L-Glutamate (R00734, EC 2.6.1.1). Catalysed by aspartate aminotransferase, cytoplasmic: Got1; aspartate aminotransferase, mitochondrial: Got2.
- D-Ribose 5-phosphate => 5-Phospho-alpha-D-ribose 1-diphosphate. ATP + D-Ribose 5-phosphate <=> AMP + 5-Phospho-alpha-D-ribose 1-diphosphate (R01049, EC 2.7.6.1). Catalysed by ribose-phosphate pyrophosphokinase: Prps (126904279).
- Pyruvate => Oxaloacetate. ATP + Pyruvate + HCO3- <=> ADP + Orthophosphate + Oxaloacetate (R00344, EC 6.4.1.1). Catalysed by pyruvate carboxylase: PCB (126905389).
- L-Aspartate <=> Oxaloacetate. L-Aspartate + 2-Oxoglutarate <=> Oxaloacetate + L-Glutamate (R00355, EC 2.6.1.1). Catalysed by aspartate aminotransferase, cytoplasmic: Got1; aspartate aminotransferase, mitochondrial: Got2.
- L-Aspartate => L-Asparagine. ATP + L-Aspartate + L-Glutamine + H2O <=> AMP + Diphosphate + L-Asparagine + L-Glutamate (R00578, EC 6.3.5.4). Catalysed by asparagine synthase (glutamine-hydrolysing): AsnS (126893760).
- L-Glutamate => L-Glutamine. ATP + L-Glutamate + Ammonia <=> ADP + Orthophosphate + L-Glutamine (R00253, EC 6.3.1.2). Catalysed by glutamine synthetase: 126903988.
- L-Threonine <=> Glycine. L-Threonine <=> Glycine + Acetaldehyde (R00751, EC 4.1.2.48). Catalysed by threonine aldolase: 126893967.
- Glycine <=> L-Serine. 5,10-Methylenetetrahydrofolate + Glycine + H2O <=> Tetrahydrofolate + L-Serine (R00945, EC 2.1.2.1). Catalysed by glycine hydroxymethyltransferase: Shmt (126906211).
- L-Serine => Pyruvate. L-Serine <=> Pyruvate + Ammonia (R00220, EC 4.3.1.19). Catalysed by threonine dehydratase: 126900103.
- 2-Oxoglutarate <=> L-Glutamate. L-Alanine + 2-Oxoglutarate <=> Pyruvate + L-Glutamate (R00258, EC 2.6.1.2). Catalysed by alanine transaminase: 126904304.
- (S)-1-Pyrroline-5-carboxylate => L-Proline. L-Proline + NAD+ <=> (S)-1-Pyrroline-5-carboxylate + NADH + H+ (R01248, EC 1.5.1.2). Catalysed by pyrroline-5-carboxylate reductase: P5cr, P5cr-2.
- L-Phenylalanine => L-Tyrosine. Tetrahydrobiopterin + L-Phenylalanine + Oxygen <=> Dihydrobiopterin + L-Tyrosine + H2O (R01795, EC 1.14.16.1). Catalysed by phenylalanine-4-hydroxylase: 126906397.
- L-Leucine <=> 4-Methyl-2-oxopentanoate. L-Leucine + 2-Oxoglutarate <=> 4-Methyl-2-oxopentanoate + L-Glutamate (R01090, EC 2.6.1.42). Catalysed by branched-chain amino acid aminotransferase: Bcat.

## Other genes on the map
- 126906074: uncharacterized protein LOC126906074 isoform X1 [K00264; EC 1.4.1.14]

## Modules complete in this genome
- Serine biosynthesis, glycerate-3P => serine (M00020)
- Cysteine biosynthesis, homocysteine + serine => cysteine (M00338)
- Citrate cycle, first carbon oxidation, oxaloacetate => 2-oxoglutarate (M00010)
- Glycolysis, core module involving three-carbon compounds (M00002)
- PRPP biosynthesis, ribose-5P => PRPP (M00005)
- Pentose phosphate pathway, non-oxidative phase, fructose-6P => ribose-5P (M00007)
- Proline biosynthesis, glutamate => proline (M00015)
